Folate biosynthesis in Corynebacterium glutamicum (strain ATCC 13032 / DSM 20300 / JCM 1318 / LMG 3730 / NCIMB 10025)
Subsystem of Path2Models BMID000000140527, a genome-scale metabolic model of Corynebacterium glutamicum (strain ATCC 13032 / DSM 20300 / JCM 1318 / LMG 3730 / NCIMB 10025). It holds 25 reactions and 23 genes.
The model assigns no subsystems; reactions are grouped by the KEGG pathway of their KEGG reaction, so a group may be only a fragment of its pathway. Arrows are two-way because the pipeline did not curate directions.

1. dihydrofolate:NAD+ oxidoreductase (MNXR14999_i), EC 1.5.1.3
   H(+) + NADH(2-) + folate ⇌ dihydrofolate(2-) + NAD(+)  (intracellular)
   Genes: CGL_RS04240

2. 5,6,7,8-tetrahydrofolate:NAD+ oxidoreductase (MNXR14705_i), EC 1.5.1.3
   H(+) + NADH(2-) + dihydrofolate(2-) ⇌ (6S)-5,6,7,8-tetrahydrofolate + NAD(+)  (intracellular)
   Genes: CGL_RS04240

3. 5,6,7,8-tetrahydrofolate:NAD+ oxidoreductase (MNXR14706_i), EC 1.5.1.3
   2 H(+) + 2 NADH(2-) + folate ⇌ (6S)-5,6,7,8-tetrahydrofolate + 2 NAD(+)  (intracellular)
   Genes: CGL_RS04240

4. 5,6,7,8-tetrahydrofolate:NADP+ oxidoreductase (MNXR1561_i), EC 1.5.1.3
   H(+) + dihydrofolate(2-) + NADPH ⇌ NADP(+) + (6S)-5,6,7,8-tetrahydrofolate  (intracellular)
   Genes: CGL_RS04240 or MetaCyc_GJDM_839_MONOMER

5. dihydrofolate:NADP+ oxidoreductase (MNXR2269_i), EC 1.5.1.3
   H(+) + NADPH + folate ⇌ dihydrofolate(2-) + NADP(+)  (intracellular)
   Genes: CGL_RS04240

6. 7,8-dihydropteroate:L-glutamate ligase (ADP-forming) (MNXR32670_i), EC 6.3.2.12, 6.3.2.17
   H(+) + dihydrofolate(2-) + ADP + phosphate ⇌ ATP + L-glutamate + 7,8-dihydropteroate  (intracellular)
   Genes: folC or MetaCyc_GJDM_2351_MONOMER

7. 2-amino-4-hydroxy-6-hydroxymethyl-7,8-dihydropteridine-diphosphate:4-aminobenzoate 2-amino-4-hydroxydihydropteridine-6-methenyltransferase (MNXR55231_i), EC 2.5.1.15
   2-Amino-4-hydroxy-6-hydroxymethyl-7,8-dihydropteridine diphosphate + 4-aminobenzoate ⇌ diphosphate(3-) + 7,8-dihydropteroate  (intracellular)
   Genes: folP or folP or MetaCyc_GJDM_1098_MONOMER or MetaCyc_GJDM_2680_MONOMER

8. 2-amino-4-hydroxy-6-hydroxymethyl-7,8-dihydropteridine:4-aminobenzoate 2-amino-4-hydroxydihydropteridine-6-methenyltransferase (MNXR1587_i), EC 2.5.1.15
   H2O + 7,8-dihydropteroate ⇌ 4-aminobenzoate + 2-amino-6-(hydroxymethyl)-7,8-dihydropteridin-4-ol  (intracellular)
   Genes: folP or folP

9. ATP:2-amino-4-hydroxy-6-hydroxymethyl-7,8-dihydropteridine 6'-pyrophosphotransferase (MNXR55638_i), EC 2.7.6.3
   H(+) + 2-Amino-4-hydroxy-6-hydroxymethyl-7,8-dihydropteridine diphosphate + AMP ⇌ ATP + 2-amino-6-(hydroxymethyl)-7,8-dihydropteridin-4-ol  (intracellular)
   Genes: folK or MetaCyc_GJDM_2678_MONOMER

10. 2-amino-4-hydroxy-6-(D-erythro-1,2,3-trihydroxypropyl)-7,8-dihydropteridine glycolaldehyde-lyase (MNXR1567_i), EC 4.1.2.25
   7,8-dihydroneopterin ⇌ glycolaldehyde + 2-amino-6-(hydroxymethyl)-7,8-dihydropteridin-4-ol  (intracellular)
   Genes: folB or MetaCyc_GJDM_2679_MONOMER

11. 4-amino-4-deoxychorismate pyruvate-lyase (MNXR467_i), EC 4.1.3.38
   H(+) + pyruvate + 4-aminobenzoate ⇌ 4-amino-4-deoxychorismate(1-)  (intracellular)
   Genes: CGL_RS12880 or MetaCyc_GJDM_2569_MONOMER

12. chorismate:L-glutamine aminotransferase (MNXR30623_i), EC 2.6.1.85
   chorismate(2-) + L-glutamine zwitterion ⇌ 4-amino-4-deoxychorismate(1-) + L-glutamate  (intracellular)
   Genes: pabB or MetaCyc_GJDM_257_MONOMER or MetaCyc_GJDM_778_MONOMER or MetaCyc_GJDM_987_MONOMER

13. Tetrahydrofolyl-[Glu](n):L-glutamate gamma-ligase (ADP-forming) (MNXR36005_i), EC 6.3.2.17
   Tetrahydrofolyl-[Glu](n) + ATP + L-glutamate ⇌ Tetrahydrofolyl-[Glu](n) + ADP + phosphate  (intracellular)
   Genes: folC

14. Tetrahydrofolate:L-glutamate gamma-ligase (ADP-forming) (MNXR55940_i), EC 6.3.2.17
   ATP + (6S)-5,6,7,8-tetrahydrofolate + L-glutamate ⇌ a tetrahydrofolate-glutamate + ADP + phosphate  (intracellular)
   Genes: folC

15. GTP 8,9-lyase (cyclic pyranopterin monophosphate-forming) (MNXR61132_i), EC 4.1.99.18
   H2O + GTP ⇌ diphosphate(3-) + cyclic pyranopterin monophosphate hydrate  (intracellular)
   Genes: moaC or moaA

16. R09395 (MNXR61133_i)
   cyclic pyranopterin monophosphate hydrate + 2 a sulfur acceptor ⇌ Molybdopterin  (intracellular)
   Genes: CGL_RS01095

17. R04638 (MNXR1717_i), EC 3.6.1.-, 3.6.1.n4
   H2O + 7,8-dihydroneopterin 3'-triphosphate(4-) ⇌ H(+) + diphosphate(3-) + 7,8-dihydroneopterin 3'-phosphate(2-)  (intracellular)

18. R04621 (MNXR1716_i), EC 3.6.1.-
   phosphate + 7,8-dihydroneopterin ⇌ 7,8-dihydroneopterin 3'-phosphate(2-) + H2O  (intracellular)

19. 5,6,7,8-tetrahydrofolate:NADP+ oxidoreductase (MNXR14707_i), EC 1.5.1.3
   2 H(+) + 2 NADPH + folate ⇌ 2 NADP(+) + (6S)-5,6,7,8-tetrahydrofolate  (intracellular)
   Genes: CGL_RS04240

20. 7-aminomethyl-7-carbaguanine:NADP+ oxidoreductase (MNXR8748_i), EC 1.7.1.13
   3 H(+) + 7-cyano-7-deazaguanine + 2 NADPH ⇌ 7-ammoniomethyl-7-deazaguanine + 2 NADP(+)  (intracellular)

21. 2-Amino-4-hydroxy-6-(erythro-1,2,3-trihydroxypropyl) dihydropteridine triphosphate hydrolase (MNXR59688_i), EC 3.5.4.16
   H(+) + H2O + 7,8-dihydroneopterin 3'-triphosphate(4-) ⇌ 2,5-Diamino-6-(5'-triphosphoryl-3',4'-trihydroxy-2'-oxopentyl)- amino-4-oxopyrimidine  (intracellular)
   Genes: folE

22. 2,5-Diaminopyrimidine nucleoside triphosphate mutase (MNXR59765_i), EC 3.5.4.16
   H(+) + triaminopyrimidine triphosphate ⇌ 2,5-Diamino-6-(5'-triphosphoryl-3',4'-trihydroxy-2'-oxopentyl)- amino-4-oxopyrimidine  (intracellular)
   Genes: folE

23. GTP 8,9-hydrolase (MNXR59148_i), EC 3.5.4.16
   H(+) + H2O + GTP ⇌ Formamidopyrimidine nucleoside triphosphate  (intracellular)
   Genes: folE

24. formamidopyrimidine nucleoside triphosphate amidohydrolase (MNXR59764_i), EC 3.5.4.16
   H2O + Formamidopyrimidine nucleoside triphosphate ⇌ 2 H(+) + formate + triaminopyrimidine triphosphate  (intracellular)
   Genes: folE

25. 2-Amino-4-hydroxy-6-(erythro-1,2,3-trihydroxypropyl) dihydropteridine triphosphate phosphohydrolase (alkaline optimum) (MNXR603_i), EC 3.1.3.1
   3 H2O + 7,8-dihydroneopterin 3'-triphosphate(4-) ⇌ 2 H(+) + 3 phosphate + 7,8-dihydroneopterin  (intracellular)
   Genes: CGL_RS11220 or CGL_RS12170

Genes: CGL_RS04240, MetaCyc_GJDM_839_MONOMER, pabB, MetaCyc_GJDM_257_MONOMER, MetaCyc_GJDM_778_MONOMER, MetaCyc_GJDM_987_MONOMER, CGL_RS12880, MetaCyc_GJDM_2569_MONOMER, folC, MetaCyc_GJDM_2351_MONOMER, folP, MetaCyc_GJDM_1098_MONOMER, MetaCyc_GJDM_2680_MONOMER, folK, MetaCyc_GJDM_2678_MONOMER, folB, MetaCyc_GJDM_2679_MONOMER, folE, CGL_RS11220, CGL_RS12170, moaC, moaA, CGL_RS01095